Cysteine and methionine metabolism in Campylobacter concisus
Subsystem of 199.901 (emmamglass/PATHGENN), a genome-scale metabolic model of Campylobacter concisus. It holds 21 reactions and 18 genes.
The model file names no subsystems; reactions are grouped by the subsystem or pathway that their identifiers have in BiGG, VMH, KEGG or MetaCyc, so a group may be only a fragment of its pathway.
The model names genes by KEGG entries, such as cco:CCC13826_0927. These are probably homologs, not this organism's own genes.

reaction | equation | compartment | EC | gene rule | PMID
5'-methylthioadenosine nucleosidase | 5-Methylthioadenosine + H2O ⇌ 5-Methylthio-D-ribose + Adenine | cytosol | 3.2.2.16, 3.2.2.9 | cco:CCC13826_0927 | -
S-Adenosyl-L-homocysteine homocysteinylribohydrolase | H2O + S-Adenosyl-homocysteine ⇌ S-Ribosylhomocysteine + Adenine | cytosol | 3.2.2.9 | cco:CCC13826_0927 | -
S-(5-deoxy-D-ribos-5-yl)-L-homocysteine homocysteine-lyase[(4S)-4,5-dihydroxypentan-2,3-dione-forming] | S-Ribosylhomocysteine → N-(3-Oxododecanoyl)homoserine lactone + Homocysteine | cytosol | 4.4.1.21 | cco:CCC13826_1857 | -
5-Methyltetrahydrofolate:L-homocysteine S-methyltransferase | Homocysteine + 5-Methyltetrahydrofolate ⇌ L-Methionine + Tetrahydrofolate | cytosol | 2.1.1.13 | daa:AKL17_2636 | -
Methionine Adenosyltransferase | L-Methionine + H2O + ATP → Phosphate + PPi + S-Adenosyl-L-methionine + H+ | cytosol | 2.5.1.6 | cco:CCC13826_0068 | -
DNA (cytosine-5-)-methyltransferase | DNA cytosine + S-Adenosyl-L-methionine ⇌ DNA 5-methylcytosine + S-Adenosyl-homocysteine + H+ | cytosol | 2.1.1.37 | ank:AnaeK_3948 or ccoc:CCON33237_0041 | -
L-Methionine methanethiol-lyase (deaminating) | H2O + L-Methionine → MTTL + NH3 + 2-Oxobutyrate | cytosol | 4.4.1.11 | cbi:CLJ_B0032 | -
5-Methyltetrahydropteroyltriglutamate---Homocysteine S-Methyltransferase | Homocysteine + 5-Methyltetrahydropteroyltri-L-glutamate → L-Methionine + Tetrahydropteroyltri-L-glutamate | cytosol | 2.1.1.14 | cco:CCC13826_1836 | -
Homoserine O-Succinyltransferase | Succinyl-CoA + L-Homoserine → O-Succinyl-L-homoserine + CoA | cytosol | 2.3.1.46 | cco:CCC13826_0275 | -
Acetyl-CoA:L-homoserine O-acetyltransferase | Acetyl-CoA + L-Homoserine → O-Acetyl-L-homoserine + CoA | cytosol | 2.3.1.31 | cco:CCC13826_0275 | -
O-Acetyl-L-Homoserine:Hydrogen Sulfide S-(3-Amino-3-Carboxypropyl)Transferase | H2S + O-Acetyl-L-homoserine → Homocysteine + Acetate | cytosol | 2.5.1.49, 4.2.99.10 | cco:CCC13826_1058 | -
(R)-2-hydroxyacid:NAD+ oxidoreductase | (2R)-3-Sulfolactate + NAD ⇌ 3-Sulfopyruvate + NADH + H+ | cytosol | 1.1.1.272, 1.1.1.337 | cco:CCC13826_2254 | -
L-Cysteate:2-oxoglutarate aminotransferase | L-Cysteate + 2-Oxoglutarate ⇌ L-Glutamate + 3-Sulfopyruvate | cytosol | 2.6.1.1 | cco:CCC13826_1274 | -
3-Sulfino-L-Alanine:2-Oxoglutarate Aminotransferase | 3-Sulfinoalanine + 2-Oxoglutarate ⇌ 3-Sulfinopyruvate + L-Glutamate | cytosol | 2.6.1.1 | cco:CCC13826_1274 | -
CGT | Mercaptopyruvate + L-Glutamate ⇌ 2-Oxoglutarate + L-Cysteine | cytosol | 2.6.1.1, 2.6.1.3 | cco:CCC13826_1274 | -
L-Cysteine Hydrogen-Sulfide-Lyase (Deaminating; Pyruvate-Forming) | H2O + L-Cysteine → NH3 + Pyruvate + H+ + H2S | cytosol | 4.1.99.1, 4.4.1.1, 4.4.1.28 | cco:CCC13826_0324 or cco:CCC13826_0327 | -
L-Cystine L-Cysteine-Lyase (Deaminating) | L-Cystine + H2O ⇌ Thiocysteine + NH3 + Pyruvate | cytosol | 4.4.1.1, 4.4.1.8 | cco:CCC13826_0324 or cco:CCC13826_0327 | -
Cysteine Synthase | H2S + O-Acetyl-L-serine → Acetate + L-Cysteine | cytosol | 2.5.1.47, 2.5.1.65 | cco:CCC13826_0081 | -
Beta-cystathionase | (2R)-2-azaniumyl-4-{[(2R)-2-azaniumyl-2-carboxylatoethyl]sulfanyl}butanoate + H2O → NH3 + Pyruvate + Homocysteine | cytosol | 4.4.1.8 | cco:CCC13826_0324 or cco:CCC13826_0327 | -
Serine Acetyltransferase | Acetyl-CoA + L-Serine ⇌ CoA + O-Acetyl-L-serine | cytosol | 2.3.1.30 | mpl:Mpal_1220 or cco:CCC13826_0082 | -
5-Methylthio-5-deoxy-D-ribose-1-phosphate ketol-isomerase | methylthioribose-1-phosphate ⇌ methylthioribulose-1-phosphate | cytosol | 5.3.1.23 | aae:aq_2114 | -